Pentose and glucuronate interconversions in an organism or community that the file does not name
Subsystem of AAA044N04_SEED_model (joshamilton/Hamilton_acI_2017), a genome-scale metabolic model of an organism or community that the file does not name. It holds 3 reactions and 3 genes.
The model file names no subsystems; reactions are grouped by the subsystem or pathway that their identifiers have in BiGG, VMH, KEGG or MetaCyc, so a group may be only a fragment of its pathway.

reaction | equation | compartment | EC | gene rule | PMID
D-Altronate hydro-lyase | D-Altronate => 2-keto-3-deoxygluconate + H2O | cytosol_0 | 4.2.1.7 | AAA044N04_CDS_2305 | -
D-Xylose ketol-isomerase | Xylose <=> D-Lyxulose | cytosol_0 | 5.3.1.5 | AAA044N04_CDS_1381 | -
ATP:D-xylulose 5-phosphotransferase | ATP + D-Lyxulose <=> D-Xylulose5-phosphate + ADP | cytosol_0 | 2.7.1.17 | AAA044N04_CDS_2434 | -

Genes: AAA044N04_CDS_2434, AAA044N04_CDS_2305, AAA044N04_CDS_1381